Pseudomonas putida KT2440 SEED model (ModelSEED/ProjectNotebooks): Aromatic amino acid degradation
Organism: Pseudomonas putida KT2440
5 reactions and 4 genes.

- L-Phenylalanine + H+ → CO2 + Phenethylamine in the cytosol. L-Phenylalanine carboxy-lyase (EC 4.1.1.28), encoded by peg.2527.
- L-Tryptophan + H+ → CO2 + Tryptamine in the cytosol. L-Tryptophan decarboxy-lyase (EC 4.1.1.28), encoded by peg.2527.
- O2 + Phenylpyruvate → CO2 + 2-Hydroxyphenylacetate in the cytosol. Phenylpyruvate:oxygen oxidoreductase (hydroxylating,decarboxylating) (EC 1.13.11.27), encoded by (peg.2529) or (peg.3401).
- O2 + L-Phenylalanine + Tetrahydrobiopterin → H2O + L-Tyrosine + Dihydrobiopterin in the cytosol. L-Phenylalanine,tetrahydrobiopterin:oxygen oxidoreductase (EC 1.14.16.1), encoded by peg.4431.
- H+ + L-Tyrosine → CO2 + Tyramine in the cytosol. L-Tyrosine carboxy-lyase (EC 4.1.1.25), encoded by peg.2527.